Other glycan degradation - Listeria monocytogenes FSL R2-561
KEGG pathway lmg00511
Organism: Listeria monocytogenes FSL R2-561 (Prokaryotes > Bacteria > Bacilli > Listeria)
Genes are placed on KEGG's reference pathway by orthology. The organism may not use every step.
Class: Metabolism > Glycan biosynthesis and metabolism

[Genes]
* LMKG_02104: glycosyl hydrolase, family 38 protein [K01191; EC 3.2.1.24]
* LMKG_00311: glycosyl hydrolase, family 38 protein [K01191; EC 3.2.1.24]
* LMKG_00309: alpha-D-mannosidase [K01191; EC 3.2.1.24]
